Purine synthesis in Aeromonas jandaei Riv2
Subsystem of AGORA 1.03 Aeromonas jandaei Riv2, a genome-scale metabolic model of Aeromonas jandaei Riv2. It holds 13 reactions and 14 genes.

1. adenylsuccinate lyase (ADSL1r), EC 4.3.2.2
   N6-(1,2-Dicarboxyethyl)-AMP <=> AMP + Fumarate  (cytosol)
   Genes: g.239699.CDS.1932 or g.239699.CDS.1932

2. adenylosuccinate lyase (ADSL2r), EC 4.3.2.2
   (S)-2-[5-Amino-1-(5-phospho-D-ribosyl)imidazole-4-carboxamido]succinate <=> 5-Amino-1-(5-Phospho-D-ribosyl)imidazole-4-carboxamide + Fumarate  (cytosol)
   Genes: g.239699.CDS.1932 or g.239699.CDS.1932

3. Phosphoribosylaminoimidazolecarboxamide Formyltransferase (AICART), EC 2.1.2.3
   10-Formyltetrahydrofolate + 5-Amino-1-(5-Phospho-D-ribosyl)imidazole-4-carboxamide <=> 5-Formamido-1-(5-phospho-D-ribosyl)imidazole-4-carboxamide + 5,6,7,8-Tetrahydrofolate  (cytosol)
   Genes: g.239699.CDS.1002 and g.239699.CDS.1002

4. IMP Cyclohydrolase (IMPC), EC 2.1.2.3, 3.5.4.10
   H2O + IMP <=> 5-Formamido-1-(5-phospho-D-ribosyl)imidazole-4-carboxamide  (cytosol)
   Genes: g.239699.CDS.1002 and g.239699.CDS.1002

5. Glutamine Phosphoribosyldiphosphate Amidotransferase (GLUPRT), EC 2.4.2.14
   L-glutamine + H2O + 5-Phospho-alpha-D-ribose 1-diphosphate => L-glutamate(1-) + Diphosphate + 5-Phospho-beta-D-ribosylamine  (cytosol)
   Genes: g.239699.CDS.915 or g.239699.CDS.81

6. phosphoribosylglycinamide synthetase (PRAGS)
   ATP + Glycine + 5-Phospho-beta-D-ribosylamine => ADP + N1-(5-Phospho-D-ribosyl)glycinamide + H+ + phosphate  (cytosol)
   Genes: g.239699.CDS.1311

7. phosphoribosylglycinamide formyltransferase, irreversible (GARFTi)
   10-Formyltetrahydrofolate + N1-(5-Phospho-D-ribosyl)glycinamide => N2-Formyl-N1-(5-phospho-D-ribosyl)glycinamide + H+ + 5,6,7,8-Tetrahydrofolate  (cytosol)
   Genes: g.239699.CDS.2476 or g.239699.CDS.2476

8. Phosphoribosylformylglycinamidine Synthase (PRFGS), EC 6.3.5.3
   ATP + N2-Formyl-N1-(5-phospho-D-ribosyl)glycinamide + L-glutamine + H2O => ADP + 2-(Formamido)-N1-(5-phospho-D-ribosyl)acetamidine + L-glutamate(1-) + H+ + phosphate  (cytosol)
   Genes: g.239699.CDS.185 and g.239699.CDS.185 and unknown gene

9. phosphoribosylaminoimidazole synthase (PRAIS), EC 6.3.3.1
   ATP + 2-(Formamido)-N1-(5-phospho-D-ribosyl)acetamidine => ADP + 5-amino-1-(5-phospho-D-ribosyl)imidazole + 2 H+ + phosphate  (cytosol)
   Genes: g.239699.CDS.2515 or g.239699.CDS.2515

10. Phosphoribosylaminoimidazole carboxylase (AIRC4)
   5-amino-1-(5-phospho-D-ribosyl)imidazole + ATP + Bicarbonate => 5-amino-1-(5-phospho-D-ribosyl)imidazole-4-carboxylate + ADP + H+ + phosphate  (cytosol)
   Genes: g.239699.CDS.4074 and (g.239699.CDS.2364 or g.239699.CDS.4082)

11. phosphoribosylaminoimidazolesuccinocarboxamide synthase (PRASCSi), EC 6.3.2.6
   5-amino-1-(5-phospho-D-ribosyl)imidazole-4-carboxylate + L-aspartate(1-) + ATP => (S)-2-[5-Amino-1-(5-phospho-D-ribosyl)imidazole-4-carboxamido]succinate + ADP + H+ + phosphate  (cytosol)
   Genes: g.239699.CDS.3520 or g.239699.CDS.2515

12. GAR transformylase-T (GART), EC 2.1.2, 2.1.2.-
   ATP + Formate + N1-(5-Phospho-D-ribosyl)glycinamide => ADP + N2-Formyl-N1-(5-phospho-D-ribosyl)glycinamide + H+ + phosphate  (cytosol)
   Genes: g.239699.CDS.378

13. Insosine Kinase (INSK), EC 2.7.1.73
   ATP + Inosine => ADP + H+ + IMP  (cytosol)
   Genes: g.239699.CDS.168